Polyprenyl Metabolism in Streptomyces tsukubensis NRRL18488
Subsystem of EMBL GEMs Streptomyces tsukubensis NRRL18488, a genome-scale metabolic model of Streptomyces tsukubensis NRRL18488. It holds 4 reactions and 1 gene.
The model file names no subsystems; reactions are grouped by the subsystem or pathway that their identifiers have in BiGG, VMH, KEGG or MetaCyc, so a group may be only a fragment of its pathway.

reaction | equation | compartment | EC | gene rule | PMID
DCPDPS | Farnesyl diphosphate + 7 Isopentenyl diphosphate -> 7 Diphosphate + (E,E,E,E,E,E,E,Z,Z) Decaprenyl diphosphate | cytosol | - | - | -
UDPDPS2 | Isopentenyl diphosphate + (E,E,E,E,E,E,E,Z,Z) Decaprenyl diphosphate -> Diphosphate + Undecaprenyl diphosphate | cytosol | - | B7R87_RS08820 [WP_006349400_1] | -
DPPS: Decaprenyl synthase | Farnesyl diphosphate + 7 Isopentenyl diphosphate -> 7 Diphosphate + All trans Decaprenyl diphosphate | cytosol | 2.5.1.91 | - | -
UDPDPS: Undecaprenyl-diphosphate synthase | Isopentenyl diphosphate + All trans Decaprenyl diphosphate -> Diphosphate + Undecaprenyl diphosphate | cytosol | - | B7R87_RS08820 [WP_006349400_1] | -